One subsystem of AGORA2 Enterococcus faecium UAA719, a genome-scale metabolic model of Enterococcus faecium UAA719, version 2.01: 6 reactions and 8 genes.

1. Alanine Racemase, EC 5.1.1.1
   L-alanine <=> D-alanine  (cytosol)
   Genes: 1157457.3.192.peg

2. D-alanine--D-alanine ligase (EC 6.3.2.4)
   2 D-alanine + ATP => ADP + D-Alanyl-D-alanine + proton + hydrogenphosphate  (cytosol)

3. Argininosuccinate Lyase, EC 4.3.2.1
   N(omega)-(L-Arginino)succinate <=> L-arginine + Fumarate  (cytosol)
   Genes: 1157457.3.818_25.peg

4. Asparagine Synthase (Glutamine-Hydrolysing), EC 6.3.5.4
   L-aspartate + ATP + L-glutamine + Water => AMP + L-asparagine + L-glutamate + proton + Diphosphate  (cytosol)
   Genes: 1157457.3.1014_11.peg

5. L-Asparagine Amidohydrolase / Cyanoamino Acid Metabolism / Nitrogen Metabolism Ec:3.5.1.1 Ec:3.5.1.38
   L-asparagine + Water => L-aspartate + Ammonium  (cytosol)
   Genes: 1157457.3.2596_15.peg

6. Aspartate Transaminase, EC 2.6.1.1
   2-Oxoglutarate + L-aspartate <=> L-glutamate + Oxaloacetate  (cytosol)
   Genes: 1157457.3.1481.peg or 1157457.3.1951.peg or 1157457.3.2096.peg or 1157457.3.2276.peg

Genes: 1157457.3.192.peg, 1157457.3.818_25.peg, 1157457.3.1014_11.peg, 1157457.3.1481.peg, 1157457.3.1951.peg, 1157457.3.2096.peg, 1157457.3.2276.peg, 1157457.3.2596_15.peg

Subsystem: Alanine and aspartate metabolism